# Glycolysis / Gluconeogenesis - Bacillus thuringiensis YBT-1518
KEGG pathway bthu00010
Organism: Bacillus thuringiensis YBT-1518 (Prokaryotes > Bacteria > Bacilli > Bacillus)
The steps and any description are KEGG's general ones. This genome's genes are matched to them by orthology.
Class: Metabolism > Carbohydrate metabolism

Glycolysis is the process of converting glucose into pyruvate and generating small amounts of ATP (energy) and NADH (reducing power). It is a central pathway that produces important precursor metabolites: six-carbon compounds of glucose-6P and fructose-6P and three-carbon compounds of glycerone-P, glyceraldehyde-3P, glycerate-3P, phosphoenolpyruvate, and pyruvate. Acetyl-CoA, another important precursor metabolite, is produced by oxidative decarboxylation of pyruvate. When the enzyme genes of this pathway are examined in completely sequenced genomes, the reaction steps of three-carbon compounds from glycerone-P to pyruvate form a conserved core module, which is found in almost all organisms and which sometimes contains operon structures in bacterial genomes. Gluconeogenesis is a synthesis pathway of glucose from noncarbohydrate precursors. It is essentially a reversal of glycolysis with minor variations of alternative paths.

Glycolysis (Embden-Meyerhof pathway), glucose => pyruvate (module M00001, complete in this genome):
(1) alpha-D-Glucose => alpha-D-Glucose 6-phosphate. ATP + alpha-D-Glucose <=> ADP + alpha-D-Glucose 6-phosphate (R01786, EC 2.7.1.2). Catalysed by glucokinase: YBT1518_23535.
(2) alpha-D-Glucose 6-phosphate <=> D-Fructose 6-phosphate (R13199, EC 5.3.1.9). Catalysed by glucose-6-phosphate isomerase: pgi (YBT1518_26990).
(3) D-Fructose 6-phosphate => D-Fructose 1,6-bisphosphate. ATP + D-Fructose 6-phosphate <=> ADP + D-Fructose 1,6-bisphosphate (R00756, EC 2.7.1.11). Catalysed by 6-phosphofructokinase 1: YBT1518_25420.
(4) D-Fructose 1,6-bisphosphate <=> Glycerone phosphate + D-Glyceraldehyde 3-phosphate (R01068, EC 4.1.2.13). Catalysed by fructose-bisphosphate aldolase, class II: YBT1518_30015.
(5) Glycerone phosphate <=> D-Glyceraldehyde 3-phosphate. D-Glyceraldehyde 3-phosphate <=> Glycerone phosphate (R01015, EC 5.3.1.1). Catalysed by triosephosphate isomerase (TIM): tpiA (YBT1518_28585).
(6) D-Glyceraldehyde 3-phosphate <=> 3-Phospho-D-glyceroyl phosphate. D-Glyceraldehyde 3-phosphate + Orthophosphate + NAD+ <=> 3-Phospho-D-glyceroyl phosphate + NADH + H+ (R01061, EC 1.2.1.12, 1.2.1.59). Catalysed by glyceraldehyde 3-phosphate dehydrogenase (phosphorylating): YBT1518_28595; glyceraldehyde-3-phosphate dehydrogenase (NAD(P)+) (phosphorylating): YBT1518_25335. Alternatively: D-Glyceraldehyde 3-phosphate + Orthophosphate + NADP+ <=> 3-Phospho-D-glyceroyl phosphate + NADPH + H+ (R01063, EC 1.2.1.59). Catalysed by glyceraldehyde-3-phosphate dehydrogenase (NAD(P)+) (phosphorylating): YBT1518_25335.
(7) 3-Phospho-D-glyceroyl phosphate <=> 3-Phospho-D-glycerate. ATP + 3-Phospho-D-glycerate <=> ADP + 3-Phospho-D-glyceroyl phosphate (R01512, EC 2.7.2.3). Catalysed by phosphoglycerate kinase: pgk (YBT1518_28590).
(8) 3-Phospho-D-glycerate <=> 2-Phospho-D-glycerate. 2-Phospho-D-glycerate <=> 3-Phospho-D-glycerate (R01518, EC 5.4.2.11, 5.4.2.12). Catalysed by 2,3-bisphosphoglycerate-dependent phosphoglycerate mutase: YBT1518_09810, gpmA (YBT1518_13450), YBT1518_11465, YBT1518_20540, YBT1518_27635; 2,3-bisphosphoglycerate-independent phosphoglycerate mutase: YBT1518_28580.
(9) 2-Phospho-D-glycerate <=> Phosphoenolpyruvate. 2-Phospho-D-glycerate <=> Phosphoenolpyruvate + H2O (R00658, EC 4.2.1.11). Catalysed by enolase 1/2/3: eno (YBT1518_28575).
(10) Phosphoenolpyruvate => Pyruvate. ATP + Pyruvate <=> ADP + Phosphoenolpyruvate (R00200, EC 2.7.1.40). Catalysed by pyruvate kinase: YBT1518_18015, YBT1518_25415.

Gluconeogenesis, oxaloacetate => fructose-6P (module M00003, complete in this genome):
(1) Oxaloacetate => Phosphoenolpyruvate. ATP + Oxaloacetate <=> ADP + Phosphoenolpyruvate + CO2 (R00341, EC 4.1.1.49). Catalysed by phosphoenolpyruvate carboxykinase (ATP): YBT1518_26380.
(2) Phosphoenolpyruvate <=> 2-Phospho-D-glycerate. Reaction R00658 (eno), as in step 9 of module M00001.
(3) 2-Phospho-D-glycerate <=> 3-Phospho-D-glycerate. Reaction R01518 (YBT1518_09810, gpmA, YBT1518_11465, YBT1518_20540, YBT1518_27635, YBT1518_28580), as in step 8 of module M00001.
(4) 3-Phospho-D-glycerate <=> 3-Phospho-D-glyceroyl phosphate. Reaction R01512 (pgk), as in step 7 of module M00001.
(5) 3-Phospho-D-glyceroyl phosphate <=> D-Glyceraldehyde 3-phosphate. Reaction R01061 (YBT1518_28595, YBT1518_25335), as in step 6 of module M00001. Alternatively: Reaction R01063 (YBT1518_25335), as in step 6 of module M00001.
(6) D-Glyceraldehyde 3-phosphate <=> Glycerone phosphate. Reaction R01015 (tpiA), as in step 5 of module M00001.
(7) Glycerone phosphate + D-Glyceraldehyde 3-phosphate <=> D-Fructose 1,6-bisphosphate. Reaction R01068 (YBT1518_30015), as in step 4 of module M00001.
(8) D-Fructose 1,6-bisphosphate => D-Fructose 6-phosphate. D-Fructose 1,6-bisphosphate + H2O <=> D-Fructose 6-phosphate + Orthophosphate (R00762, EC 3.1.3.11). Catalysed by fructose-1,6-bisphosphatase II: YBT1518_27585, glpX (YBT1518_30005).

Pyruvate oxidation, pyruvate => acetyl-CoA (module M00307, complete in this genome):
(1) Pyruvate + Thiamin diphosphate => 2-(alpha-Hydroxyethyl)thiamine diphosphate. Pyruvate + Thiamin diphosphate <=> 2-(alpha-Hydroxyethyl)thiamine diphosphate + CO2 (R00014, EC 1.2.4.1). Catalysed by pyruvate dehydrogenase E1 component subunit alpha: YBT1518_22035; pyruvate dehydrogenase E1 component subunit beta: YBT1518_22030.
(2) 2-(alpha-Hydroxyethyl)thiamine diphosphate + Enzyme N6-(lipoyl)lysine <=> [Dihydrolipoyllysine-residue acetyltransferase] S-acetyldihydrolipoyllysine + Thiamin diphosphate (R03270, EC 1.2.4.1). Catalysed by pyruvate dehydrogenase E1 component subunit alpha: YBT1518_22035; pyruvate dehydrogenase E1 component subunit beta: YBT1518_22030.
(3) [Dihydrolipoyllysine-residue acetyltransferase] S-acetyldihydrolipoyllysine <=> Acetyl-CoA + Enzyme N6-(dihydrolipoyl)lysine. Acetyl-CoA + Enzyme N6-(dihydrolipoyl)lysine <=> CoA + [Dihydrolipoyllysine-residue acetyltransferase] S-acetyldihydrolipoyllysine (R02569, EC 2.3.1.12). Catalysed by pyruvate dehydrogenase E2 component (dihydrolipoyllysine-residue acetyltransferase): YBT1518_15305, YBT1518_22025.
* Alternative to steps 1-3: Pyruvate => Acetyl-CoA. Pyruvate + CoA + NAD+ <=> Acetyl-CoA + CO2 + NADH + H+ (R00209, EC 1.2.1.104). Catalysed by pyruvate dehydrogenase E1 component subunit alpha: YBT1518_22035; pyruvate dehydrogenase E1 component subunit beta: YBT1518_22030; dihydrolipoyl dehydrogenase: acoL (YBT1518_15300), YBT1518_23005, YBT1518_22020; pyruvate dehydrogenase E2 component (dihydrolipoyllysine-residue acetyltransferase): YBT1518_15305, YBT1518_22025. Alternatively: 2 Reduced ferredoxin + Acetyl-CoA + CO2 + 2 H+ <=> 2 Oxidized ferredoxin + Pyruvate + CoA (R01196, EC 1.2.7.11). Catalysed by 2-oxoglutarate/2-oxoacid ferredoxin oxidoreductase subunit alpha: YBT1518_20725; 2-oxoglutarate/2-oxoacid ferredoxin oxidoreductase subunit beta: YBT1518_20720.
(4) Enzyme N6-(dihydrolipoyl)lysine <=> Enzyme N6-(lipoyl)lysine. Enzyme N6-(dihydrolipoyl)lysine + NAD+ <=> Enzyme N6-(lipoyl)lysine + NADH + H+ (R07618, EC 1.8.1.4). Catalysed by dihydrolipoyl dehydrogenase: acoL, YBT1518_23005, YBT1518_22020.

Further reactions:
* beta-D-Glucose => beta-D-Glucose 6-phosphate. ATP + beta-D-Glucose <=> ADP + beta-D-Glucose 6-phosphate (R01600, EC 2.7.1.2). Catalysed by glucokinase: YBT1518_23535.
* alpha-D-Glucose 6-phosphate <=> beta-D-Glucose 6-phosphate (R02739, EC 5.3.1.9). Catalysed by glucose-6-phosphate isomerase: pgi.
* alpha-D-Glucose 6-phosphate <=> beta-D-Fructose 6-phosphate (R02740, EC 5.3.1.9). Catalysed by glucose-6-phosphate isomerase: pgi.
* D-Glyceraldehyde 3-phosphate => 3-Phospho-D-glycerate. D-Glyceraldehyde 3-phosphate + NADP+ + H2O <=> 3-Phospho-D-glycerate + NADPH + H+ (R01058, EC 1.2.1.9). Catalysed by glyceraldehyde-3-phosphate dehydrogenase (NADP+): YBT1518_05265.
* Acetate => Acetyl-CoA. ATP + Acetate + CoA <=> AMP + Diphosphate + Acetyl-CoA (R00235, EC 6.2.1.1). Catalysed by acetyl-CoA synthetase: YBT1518_14035, YBT1518_25665, YBT1518_25830.
* Acetaldehyde <=> Acetate. Acetaldehyde + NAD+ + H2O <=> Acetate + NADH + H+ (R00710, EC 1.2.1.3). Catalysed by aldehyde dehydrogenase (NAD+): YBT1518_07440, YBT1518_15615, YBT1518_19495.
* (S)-Lactate <=> Pyruvate. (S)-Lactate + NAD+ <=> Pyruvate + NADH + H+ (R00703, EC 1.1.1.27). Catalysed by L-lactate dehydrogenase: ldh (YBT1518_10720), ldh (YBT1518_26965), ldh (YBT1518_27785).
* Ethanol <=> Acetaldehyde. Ethanol + NAD+ <=> Acetaldehyde + NADH + H+ (R00754, EC 1.1.1.1). Catalysed by alcohol dehydrogenase: YBT1518_14255, YBT1518_19075; S-(hydroxymethyl)glutathione dehydrogenase / alcohol dehydrogenase: YBT1518_16995; acetaldehyde dehydrogenase / alcohol dehydrogenase: YBT1518_24310; alcohol dehydrogenase, propanol-preferring: YBT1518_12335.
* D-Glucose 1-phosphate <=> alpha-D-Glucose 6-phosphate (R00959, EC 5.4.2.2). Catalysed by phosphoglucomutase: YBT1518_27095.
* D-Glucose => alpha-D-Glucose 6-phosphate. Protein N(pi)-phospho-L-histidine + D-Glucose <=> Protein histidine + alpha-D-Glucose 6-phosphate (R02738, EC 2.7.1.199). Catalysed by sugar PTS system EIIA component: YBT1518_29930; glucose PTS system EIICBA or EIICB component: YBT1518_22425.
* Salicin => Salicin 6-phosphate. Protein N(pi)-phospho-L-histidine + Salicin <=> Protein histidine + Salicin 6-phosphate (R04394, EC 2.7.1.-). Catalysed by sugar PTS system EIIA component: YBT1518_29930.
* Salicin 6-phosphate => beta-D-Glucose 6-phosphate. Salicin 6-phosphate + H2O <=> Salicyl alcohol + beta-D-Glucose 6-phosphate (R05134, EC 3.2.1.86). Catalysed by 6-phospho-beta-glucosidase: YBT1518_29315; 6-phospho-beta-glucosidase: YBT1518_20635.
* Arbutin => Arbutin 6-phosphate. Protein N(pi)-phospho-L-histidine + Arbutin <=> Protein histidine + Arbutin 6-phosphate (R05132, EC 2.7.1.-). Catalysed by sugar PTS system EIIA component: YBT1518_29930.
* Arbutin 6-phosphate => beta-D-Glucose 6-phosphate. Arbutin 6-phosphate + H2O <=> Hydroquinone + beta-D-Glucose 6-phosphate (R05133, EC 3.2.1.86). Catalysed by 6-phospho-beta-glucosidase: YBT1518_29315; 6-phospho-beta-glucosidase: YBT1518_20635.

Modules complete in this genome:
* Glycolysis, core module involving three-carbon compounds (M00002)
* Gluconeogenesis, oxaloacetate => fructose-6P (M00003)
* Glycolysis (Embden-Meyerhof pathway), glucose => pyruvate (M00001)
* Pyruvate oxidation, pyruvate => acetyl-CoA (M00307)
